267671.5.cop (O2U/Lepto-Gluc-Metab): genome-scale metabolic model of an organism or community that the file does not name
File 267671.5.cop.sbml in the GitHub repository O2U/Lepto-Gluc-Metab.

The model has 1151 reactions, 1290 metabolites and 994 genes. Metabolites by compartment: cytosol 1252, extracellular 38.
The model file names no subsystems; reactions are grouped by the subsystem or pathway that their identifiers have in BiGG, VMH, KEGG or MetaCyc, so a group may be only a fragment of its pathway.

Subsystems (reactions, genes):
- Reactions with no subsystem: 94, 152
- Purine metabolism: 71, 122
- Pyrimidine metabolism: 63, 37
- Porphyrin and chlorophyll metabolism: 46, 45
- Exchange and demand reactions: 42, 0
- Transport: 35, 0
- Fatty acid biosynthesis: 33, 23
- Cysteine and methionine metabolism: 28, 32
- Glycolysis / Gluconeogenesis: 26, 44
- Fatty acid elongation: 25, 14
- Arginine and proline metabolism: 20, 26
- Metabolism of xenobiotics by cytochrome P450: 20, 12
- Ubiquinone and other terpenoid-quinone biosynthesis: 19, 35
- Glycerophospholipid metabolism: 19, 22
- Valine, leucine and isoleucine degradation: 19, 33
- Glycine, serine and threonine metabolism: 19, 26
- Amino sugar and nucleotide sugar metabolism: 19, 27
- Phenylalanine, tyrosine and tryptophan biosynthesis: 18, 20
- Valine, leucine and isoleucine biosynthesis: 18, 15
- Phenylalanine metabolism: 17, 29
- Lipopolysaccharide biosynthesis: 16, 23
- Galactose metabolism: 16, 13
- Fructose and mannose metabolism: 15, 18
- Folate biosynthesis: 15, 13
- Nicotinate and nicotinamide metabolism: 15, 19
- One carbon pool by folate: 14, 12
- Pantothenate and CoA biosynthesis: 14, 18
- Alanine, aspartate and glutamate metabolism: 14, 26
- Citrate cycle (TCA cycle): 12, 16
- Lysine biosynthesis: 11, 14
- Pentose phosphate pathway: 11, 16
- Tyrosine metabolism: 11, 12
- Riboflavin metabolism: 11, 8
- Histidine metabolism: 11, 14
- Terpenoid backbone biosynthesis: 11, 10
- Vitamin B6 metabolism: 10, 7
- Tryptophan metabolism: 9, 12
- Fatty Acid Degradation: 9, 31
- Glutathione metabolism: 9, 12
- Nitrogen metabolism: 9, 12
- Glyoxylate and dicarboxylate metabolism: 9, 16
- Starch and sucrose metabolism: 9, 13
- Drug metabolism - cytochrome P450: 8, 16
- Thiamine metabolism: 8, 9
- Pyruvate metabolism: 8, 13
- Glycerolipid metabolism: 8, 17
- Methane metabolism: 8, 8
- Drug metabolism - other enzymes: 7, 8
- Streptomycin biosynthesis: 7, 14
- Chloroalkane and chloroalkene degradation: 7, 13
- Propanoate metabolism: 7, 6
- Selenocompound metabolism: 7, 21
- Peptidoglycan biosynthesis: 6, 11
- Biotin metabolism: 6, 6
- Sulfur metabolism: 6, 6
- Inositol phosphate metabolism: 6, 8
- Ascorbate and aldarate metabolism: 6, 6
- Glucosinolate biosynthesis: 6, 1
- Chlorocyclohexane and chlorobenzene degradation: 5, 5
- beta-Alanine metabolism: 5, 18
- Benzoate degradation: 5, 6
- Aminobenzoate degradation: 4, 8
- Sphingolipid metabolism: 4, 9
- Geraniol degradation: 4, 6
- Steroid biosynthesis: 4, 3
- D-Glutamine and D-glutamate metabolism: 4, 6
- Steroid degradation: 3, 5
- Phenylpropanoid biosynthesis: 3, 6
- fatty acid beta-oxidation II (peroxisome): 3, 12
- alpha-Linolenic acid metabolism: 3, 2
- Lipoic acid metabolism: 3, 2
- Pentose and glucuronate interconversions: 3, 4
- Limonene and pinene degradation: 3, 5
- Caprolactam degradation: 2, 3
- Naphthalene degradation: 2, 7
- dTDP-3-acetamido-alpha-D-fucose biosynthesis: 2, 2
- Biosynthesis of vancomycin group antibiotics: 2, 4
- Polyketide sugar unit biosynthesis: 2, 4
- Aminoacyl-tRNA biosynthesis: 2, 3
- molybdenum cofactor biosynthesis: 2, 3
- Carbon fixation in photosynthetic organisms: 2, 5
- D-Alanine metabolism: 2, 4
- Arachidonic acid metabolism: 2, 2
- Penicillin and cephalosporin biosynthesis: 2, 2
- Taurine and hypotaurine metabolism: 2, 2
- N-Glycan biosynthesis: 2, 5
- Biosynthesis of type II polyketide products: 2, 2
- Synthesis and degradation of ketone bodies: 2, 2
- Biosynthesis of 12-, 14- and 16-membered macrolides: 2, 1
- Butanoate metabolism: 2, 2
- Primary bile acid biosynthesis: 2, 1
- Biosynthesis of unsaturated fatty acids: 1, 15
- pyruvate fermentation to acetate and lactate I: 1, 8
- superpathway of cytosolic glycolysis (plants), pyruvate dehydrogenase and TCA cycle: 1, 5
- Lysine degradation: 1, 2
- Retinol metabolism: 1, 6
- C5-Branched dibasic acid metabolism: 1, 2
- Steroid hormone biosynthesis: 1, 3
- Butirosin and neomycin biosynthesis: 1, 1
- enterobacterial common antigen biosynthesis: 1, 2
- Styrene degradation: 1, 3
- Ethylbenzene degradation: 1, 2
- glycerol degradation V: 1, 1
- Biosynthesis of ansamycins: 1, 4
- superpathway of (Kdo)2-lipid A biosynthesis: 1, 2
- beta-alanine biosynthesis II: 1, 1
- Kdo transfer to lipid IVA III (Chlamydia): 1, 3
- superpathway of seleno-compound metabolism: 1, 2
- 4-hydroxyphenylacetate degradation: 1, 1
- Cyanoamino acid metabolism: 1, 1
- Xylene degradation: 1, 1
- unsaturated, even numbered fatty acid beta-oxidation: 1, 3
- benzoyl-CoA degradation I (aerobic): 1, 1
- S-methyl-5'-thioadenosine degradation III: 1, 1
- Indole alkaloid biosynthesis: 1, 1
- Ether lipid metabolism: 1, 2
- Novobiocin biosynthesis: 1, 1
- cyanate degradation: 1, 1
- Glycosphingolipid biosynthesis - ganglio series: 1, 1
- Toluene degradation: 1, 1
- superpathway of phospholipid biosynthesis II (plants): 1, 0
- L-leucine degradation I: 1, 0
- superpathway of phospholipid biosynthesis I (bacteria): 1, 0
- iron reduction and absorption: 1, 0
- (aminomethyl)phosphonate degradation: 1, 0
- L-proline biosynthesis II (from arginine): 1, 0
- C4 photosynthetic carbon assimilation cycle, NAD-ME type: 1, 0

Biomass reaction Biomass Reaction: 0.4 Protein biosynthesis + 0.15 RNA transcription + 0.05 DNA replication + 0.05 Lipid + 0.2 Cofactor Pool + 20 H2O + 20 ATP => Biomass + 20 ADP + 20 Phosphate